KBase model GCF_000196835.1: Galactose metabolism
Organism: Amycolatopsis mediterranei U32
10 reactions and 21 genes.
The model file names no subsystems; reactions are grouped by the subsystem or pathway that their identifiers have in BiGG, VMH, KEGG or MetaCyc, so a group may be only a fragment of its pathway.

1. ATP:D-tagatose-6-phosphate 1-phosphotransferase (rxn02314_c0), EC 2.7.1.11, 2.7.1.144, 2.7.1.56
   ATP + D-Tagatose 6-phosphate <-> ADP + H+ + D-Tagatose 1,6-biphosphate  (cytosol)
   Genes: AMED_4501 or AMED_2460
   KEGG R03236

2. D-tagatose 1,6-bisphosphate D-glyceraldehyde-3-phosphate-lyase (glycerone-phosphate-forming) (rxn00787_c0), EC 4.1.2.40
   D-Tagatose 1,6-biphosphate <-> Glycerone-phosphate + Glyceraldehyde3-phosphate  (cytosol)
   Genes: AMED_3923
   KEGG R01069

3. UDPglucose 4-epimerase (rxn00214_c0), EC 5.1.3.2
   UDP-glucose <-> UDP-galactose  (cytosol)
   Genes: AMED_0483 and AMED_8318 and AMED_5449 and AMED_6201 and AMED_0201 and AMED_4982 and AMED_5977 and AMED_0566 and AMED_5450 and AMED_2414
   KEGG R00291

4. UDP-D-galactopyranose furanomutase (rxn00358_c0), EC 5.4.99.9
   UDP-galactose <-> UDP-D-galacto-1,4-furanose  (cytosol)
   Genes: AMED_7404 and AMED_0224
   KEGG R00505

5. UTP:alpha-D-galactose-1-phosphate uridylyltransferase (rxn00355_c0), EC 2.7.7.10
   UTP + D-Galactose 1-phosphate <-> PPi + UDP-galactose  (cytosol)
   Genes: AMED_8330
   KEGG R00502

6. a-galactosidase (stachyose) (rxn02596_c0), EC 3.2.1.22
   H2O + Stachyose -> Galactose + Melitose  (cytosol)
   Genes: AMED_1851 and AMED_3750 and AMED_3913 and AMED_5042
   KEGG R06152

7. melibiose galactohydrolase (rxn00817_c0), EC 3.2.1.22
   H2O + Melibiose <-> D-Glucose + Galactose  (cytosol)
   Genes: AMED_1851 and AMED_3750 and AMED_3913 and AMED_5042
   KEGG R06091

8. ATP:D-galactose 1-phosphotransferase (rxn00808_c0), EC 2.7.1.6
   ATP + Galactose <-> ADP + H+ + D-Galactose 1-phosphate  (cytosol)
   Genes: AMED_2415
   KEGG R01092

9. Raffinose galactohydrolase (rxn00818_c0), EC 3.2.1.22
   H2O + Melitose -> Sucrose + Galactose  (cytosol)
   Genes: AMED_1851 and AMED_3750 and AMED_3913 and AMED_5042
   KEGG R06070

10. rxn03838 (rxn03838_c0), EC 3.2.1.22
   H2O + Manninotriose -> Galactose + Melibiose  (cytosol)
   Genes: AMED_1851 and AMED_3750 and AMED_3913 and AMED_5042
   KEGG R06096

Genes: AMED_4501, AMED_2460, AMED_0483, AMED_8318, AMED_5449, AMED_6201, AMED_0201, AMED_4982, AMED_5977, AMED_0566, AMED_5450, AMED_2414, AMED_3923, AMED_7404, AMED_0224, AMED_1851, AMED_3750, AMED_3913, AMED_5042, AMED_8330, AMED_2415